Pathway: Nicotinate and nicotinamide metabolism - Escherichia coli O83:H1 NRG 857C (AIEC)
KEGG pathway eln00760
Organism: Escherichia coli O83:H1 NRG 857C (AIEC) (Prokaryotes > Bacteria > Enterobacteria > Escherichia)
Genes are placed on KEGG's reference pathway by orthology. The organism may not use every step.
Class: Metabolism > Metabolism of cofactors and vitamins

[NAD biosynthesis, aspartate => quinolinate => NAD (module M00115, complete in this genome)]
Step 1: L-Aspartate => Iminoaspartate. L-Aspartate + Oxygen <=> Iminoaspartate + Hydrogen peroxide (R00481, EC 1.4.3.16). Catalysed by L-aspartate oxidase: NRG857_12785.
Step 2: Iminoaspartate => Quinolinate. Quinolinate + 2 H2O + Orthophosphate <=> Iminoaspartate + Glycerone phosphate (R04292, EC 2.5.1.72). Catalysed by quinolinate synthase: NRG857_03315.
Step 3: Quinolinate => Nicotinate D-ribonucleotide. Nicotinate D-ribonucleotide + Diphosphate + CO2 <=> Quinolinate + 5-Phospho-alpha-D-ribose 1-diphosphate (R03348, EC 2.4.2.19). Catalysed by nicotinate-nucleotide pyrophosphorylase (carboxylating): NRG857_00545.
Step 4: Nicotinate D-ribonucleotide <=> Deamino-NAD+. ATP + Nicotinate D-ribonucleotide <=> Diphosphate + Deamino-NAD+ (R03005, EC 2.7.7.1, 2.7.7.18). Catalysed by nicotinate-nucleotide adenylyltransferase: nadD (NRG857_02910); HTH-type transcriptional regulator, transcriptional repressor of NAD biosynthesis genes: NRG857_22200.
Step 5: Deamino-NAD+ => NAD+. ATP + Deamino-NAD+ + Ammonia <=> AMP + Diphosphate + NAD+ (R00189, EC 6.3.1.5). Catalysed by NAD+ synthase: nadE (NRG857_08715).

[Further reactions]
- Succinate semialdehyde => Succinate. Succinate semialdehyde + NAD+ + H2O <=> Succinate + NADH + H+ (R00713, EC 1.2.1.16, 1.2.1.24). Catalysed by succinate-semialdehyde dehydrogenase / glutarate-semialdehyde dehydrogenase: gabD (NRG857_13025); succinate-semialdehyde dehydrogenase: NRG857_07530.
- Succinate semialdehyde => Succinate. Succinate semialdehyde + NADP+ + H2O <=> Succinate + NADPH + H+ (R00714, EC 1.2.1.16, 1.2.1.79). Catalysed by succinate-semialdehyde dehydrogenase / glutarate-semialdehyde dehydrogenase: gabD; succinate-semialdehyde dehydrogenase: NRG857_07530.
- Nicotinate D-ribonucleotide <=> Nicotinate. Nicotinate D-ribonucleotide + Diphosphate + ADP + Orthophosphate <=> Nicotinate + 5-Phospho-alpha-D-ribose 1-diphosphate + ATP + H2O + H+ (R01724, EC 6.3.4.21). Catalysed by nicotinate phosphoribosyltransferase: NRG857_04255.
- Nicotinate D-ribonucleotide => Nicotinate D-ribonucleoside. Nicotinate D-ribonucleotide + H2O <=> Nicotinate D-ribonucleoside + Orthophosphate (R03346, EC 3.1.3.5). Catalysed by 5'-nucleotidase: NRG857_03000; 5'/3'-nucleotidase: surE (NRG857_13450); 5'-nucleotidase / UDP-sugar diphosphatase: ushA (NRG857_02275).
- Nicotinate D-ribonucleoside <=> Nicotinate. Nicotinate D-ribonucleoside + Orthophosphate <=> Nicotinate + alpha-D-Ribose 1-phosphate + H+ (R02295, EC 2.4.2.1). Catalysed by purine-nucleoside phosphorylase: NRG857_12065; purine-nucleoside phosphorylase: deoD (NRG857_22170).
- Deamino-NAD+ => Nicotinate D-ribonucleotide. Deamino-NAD+ + H2O <=> AMP + Nicotinate D-ribonucleotide (R03004, EC 3.6.1.22, 3.6.1.9). Catalysed by NAD+ diphosphatase: nudC (NRG857_19940); nucleoside triphosphate diphosphatase: mazG (NRG857_13615).
- Nicotinamide => Nicotinate. Nicotinamide + H2O <=> Nicotinate + Ammonia (R01268, EC 3.5.1.19). Catalysed by nicotinamidase/pyrazinamidase: NRG857_08855.
- NAD+ => Nicotinamide D-ribonucleotide. NAD+ + H2O <=> AMP + Nicotinamide D-ribonucleotide (R00103, EC 3.6.1.22, 3.6.1.9). Catalysed by NAD+ diphosphatase: nudC; nucleoside triphosphate diphosphatase: mazG.
- Nicotinamide D-ribonucleotide <=> NAD+. ATP + Nicotinamide D-ribonucleotide <=> Diphosphate + NAD+ (R00137, EC 2.7.7.1, 2.7.7.18). Catalysed by nicotinate-nucleotide adenylyltransferase: nadD; HTH-type transcriptional regulator, transcriptional repressor of NAD biosynthesis genes: NRG857_22200.
- NAD+ => NADP+. ATP + NAD+ <=> ADP + NADP+ (R00104, EC 2.7.1.23). Catalysed by NAD+ kinase: ppnK (NRG857_12985).
- NAD+ <=> NADP+. NADPH + NAD+ <=> NADP+ + NADH (R00112, EC 1.6.1.1). Catalysed by NAD(P) transhydrogenase: NRG857_19805.
- NAD+ => Nicotinamide. NAD+ + Histone N6-acetyl-L-lysine + H2O <=> Nicotinamide + Histone-L-lysine + O-Acetyl-ADP-ribose + H+ (R10633, EC 2.3.1.286). Catalysed by NAD-dependent protein deacetylase/lipoamidase: NRG857_05405.
- NAD+ => Nicotinamide. NAD+ + Protein N6-acetyl-L-lysine + H2O <=> Nicotinamide + Protein lysine + O-Acetyl-ADP-ribose + H+ (R10634, EC 2.3.1.286). Catalysed by NAD-dependent protein deacetylase/lipoamidase: NRG857_05405.
- NAD+ <=> NADP+. NADPH + NAD+ + H+ <=> NADP+ + NADH + H+ (R13176, EC 7.1.1.1). Catalysed by proton-translocating NAD(P)+ transhydrogenase subunit alpha: pntA (NRG857_08030); proton-translocating NAD(P)+ transhydrogenase subunit beta: pntB (NRG857_08025).
- Nicotinamide D-ribonucleotide => Nicotinate D-ribonucleotide. Nicotinamide D-ribonucleotide + H2O <=> Nicotinate D-ribonucleotide + Ammonia (R02322, EC 3.5.1.42). Catalysed by nicotinamide-nucleotide amidase: NRG857_13210.
- Nicotinamide D-ribonucleotide => Nicotinamide-beta-riboside. Nicotinamide D-ribonucleotide + H2O <=> Nicotinamide-beta-riboside + Orthophosphate (R02323, EC 3.1.3.5). Catalysed by 5'-nucleotidase: NRG857_03000; 5'/3'-nucleotidase: surE; 5'-nucleotidase / UDP-sugar diphosphatase: ushA.
- Nicotinamide-beta-riboside <=> Nicotinamide. Nicotinamide-beta-riboside + Orthophosphate <=> Nicotinamide + alpha-D-Ribose 1-phosphate (R02294, EC 2.4.2.1). Catalysed by purine-nucleoside phosphorylase: NRG857_12065; purine-nucleoside phosphorylase: deoD.
- Nicotinamide-beta-riboside => Nicotinamide D-ribonucleotide. ATP + Nicotinamide-beta-riboside <=> ADP + Nicotinamide D-ribonucleotide (R02324, EC 2.7.1.22). Catalysed by HTH-type transcriptional regulator, transcriptional repressor of NAD biosynthesis genes: NRG857_22200.

[Modules complete in this genome]
- NAD biosynthesis, aspartate => quinolinate => NAD (M00115)
